Pathway: Cysteine and methionine metabolism - Staphylococcus aureus subsp. aureus ST228/16035 (MRSA)
KEGG pathway sauq00270
Organism: Staphylococcus aureus subsp. aureus ST228/16035 (MRSA) (Prokaryotes > Bacteria > Bacilli > Staphylococcus)
Derived from the reference map by orthology, which does not show that the pathway is active here.
Only part of this genome's gene assignments is listed here.
Class: Metabolism > Amino acid metabolism

Methionine biosynthesis, aspartate => homoserine => methionine (module M00017, complete in this genome):
1. L-Aspartate => 4-Phospho-L-aspartate. ATP + L-Aspartate <=> ADP + 4-Phospho-L-aspartate (R00480, EC 2.7.2.4). Catalysed by aspartate kinase: SAI4T8_1009530, lysC (SAI4T8_1010060).
2. 4-Phospho-L-aspartate => L-Aspartate 4-semialdehyde. L-Aspartate 4-semialdehyde + Orthophosphate + NADP+ <=> 4-Phospho-L-aspartate + NADPH + H+ (R02291, EC 1.2.1.11). Catalysed by aspartate-semialdehyde dehydrogenase: asd (SAI4T8_1010070).
3. L-Aspartate 4-semialdehyde <=> L-Homoserine. L-Homoserine + NAD+ <=> L-Aspartate 4-semialdehyde + NADH + H+ (R01773, EC 1.1.1.3). Catalysed by homoserine dehydrogenase: dhoM (SAI4T8_1009540). Alternatively: L-Homoserine + NADP+ <=> L-Aspartate 4-semialdehyde + NADPH + H+ (R01775, EC 1.1.1.3). Catalysed by homoserine dehydrogenase: dhoM.
4. L-Homoserine <=> O-Succinyl-L-homoserine. Succinyl-CoA + L-Homoserine <=> CoA + O-Succinyl-L-homoserine (R01777, EC 2.3.1.46). Catalysed by homoserine O-acetyltransferase/O-succinyltransferase: SAI4T8_1000100.
5. O-Succinyl-L-homoserine => L-Cystathionine. O-Succinyl-L-homoserine + L-Cysteine <=> L-Cystathionine + Succinate (R03260, EC 2.5.1.48). Catalysed by cystathionine gamma-synthase: SAI4T8_1002770.
6. From the product of step 3: L-Homoserine => O-Phospho-L-homoserine. ATP + L-Homoserine <=> ADP + O-Phospho-L-homoserine (R01771, EC 2.7.1.39). Catalysed by homoserine kinase: thrB (SAI4T8_1009560).
7. O-Phospho-L-homoserine => L-Cystathionine. Reaction R13363.
8. L-Cystathionine => L-Homocysteine. L-Cystathionine + H2O <=> L-Homocysteine + Ammonia + Pyruvate (R01286, EC 4.4.1.13). Catalysed by cysteine-S-conjugate beta-lyase: SAI4T8_1002760.
9. L-Homocysteine => L-Methionine. 5-Methyltetrahydrofolate + L-Homocysteine <=> Tetrahydrofolate + L-Methionine (R00946, EC 2.1.1.13). Catalysed by methionine synthase / methylenetetrahydrofolate reductase (NADH): SAI4T8_1002750. Alternatively: 5-Methyltetrahydropteroyltri-L-glutamate + L-Homocysteine <=> Tetrahydropteroyltri-L-glutamate + L-Methionine (R04405, EC 2.1.1.14). Catalysed by 5-methyltetrahydropteroyltriglutamate--homocysteine methyltransferase: metE (SAI4T8_1002740).

Cysteine biosynthesis, serine => cysteine (module M00021, complete in this genome):
1. L-Serine <=> O-Acetyl-L-serine. L-Serine + Acetyl-CoA <=> O-Acetyl-L-serine + CoA (R00586, EC 2.3.1.30). Catalysed by serine O-acetyltransferase: cysE (SAI4T8_1004060).
2. O-Acetyl-L-serine + Hydrogen sulfide => L-Cysteine. O-Acetyl-L-serine + Hydrogen sulfide <=> L-Cysteine + Acetate (R00897, EC 2.5.1.47). Catalysed by cysteine synthase: cysK (SAI4T8_1003810).

Cysteine biosynthesis, methionine => cysteine (module M00609, partly present):
1. L-Methionine => S-Adenosyl-L-methionine. Orthophosphate + Diphosphate + S-Adenosyl-L-methionine <=> ATP + L-Methionine + H2O (R00177, EC 2.5.1.6). Catalysed by S-adenosylmethionine synthetase: metK (SAI4T8_1013120).
2. S-Adenosyl-L-methionine => S-Adenosyl-L-homocysteine. Reaction R10404.
3. S-Adenosyl-L-homocysteine => S-Ribosyl-L-homocysteine. S-Adenosyl-L-homocysteine + H2O <=> S-Ribosyl-L-homocysteine + Adenine (R00194, EC 3.2.2.9). Catalysed by adenosylhomocysteine nucleosidase: pfs (SAI4T8_1011640).
4. S-Ribosyl-L-homocysteine => L-Homocysteine. S-Ribosyl-L-homocysteine <=> (S)-4,5-Dihydroxypentane-2,3-dione + L-Homocysteine (R01291, EC 4.4.1.21). Catalysed by S-ribosylhomocysteine lyase: luxS (SAI4T8_1015750).
5. L-Homocysteine => L-Cystathionine. O-Acetyl-L-serine + L-Homocysteine <=> L-Cystathionine + Acetate (R10305, EC 2.5.1.134). Catalysed by cystathionine beta-synthase (O-acetyl-L-serine): SAI4T8_1003350.
6. L-Cystathionine <=> L-Cysteine. L-Cystathionine + H2O <=> L-Cysteine + Ammonia + 2-Oxobutanoate (R01001, EC 4.4.1.1). Catalysed by cystathionine gamma-lyase / homocysteine desulfhydrase: yrhB (SAI4T8_1003360).

Further reactions:
  5'-Methylthioadenosine => 5-Methylthio-D-ribose. 5'-Methylthioadenosine + H2O <=> Adenine + 5-Methylthio-D-ribose (R01401, EC 3.2.2.9). Catalysed by adenosylhomocysteine nucleosidase: pfs.
  5'-Methylthioadenosine => S-Methyl-5-thio-D-ribose 1-phosphate. 5'-Methylthioadenosine + Orthophosphate <=> Adenine + S-Methyl-5-thio-D-ribose 1-phosphate (R01402, EC 2.4.2.28). Catalysed by purine-nucleoside/S-methyl-5'-thioadenosine phosphorylase / adenosine deaminase: SAI4T8_1008430.
  4-Methylthio-2-oxobutanoic acid <=> L-Methionine. L-Glutamine + 4-Methylthio-2-oxobutanoic acid <=> 2-Oxoglutaramate + L-Methionine (R12507, EC 2.6.1.117). Catalysed by L-glutamine---4-(methylsulfanyl)-2-oxobutanoate aminotransferase: SAI4T8_1019060.
  L-Homoserine => O-Acetyl-L-homoserine. Acetyl-CoA + L-Homoserine <=> CoA + O-Acetyl-L-homoserine (R01776, EC 2.3.1.31). Catalysed by homoserine O-acetyltransferase/O-succinyltransferase: SAI4T8_1000100.
  O-Acetyl-L-homoserine => L-Homocysteine. O-Acetyl-L-homoserine + Thiosulfate + Thioredoxin + H+ <=> L-Homocysteine + Sulfite + Thioredoxin disulfide + Acetate (R02026). Catalysed by cystathionine gamma-synthase: SAI4T8_1002770.
  O-Acetyl-L-homoserine => L-Cystathionine. O-Acetyl-L-homoserine + L-Cysteine <=> L-Cystathionine + Acetate (R03217, EC 2.5.1.48). Catalysed by cystathionine gamma-synthase: SAI4T8_1002770.
  O-Succinyl-L-homoserine => 2-Oxobutanoate. O-Succinyl-L-homoserine + H2O <=> 2-Oxobutanoate + Succinate + Ammonia (R00999, EC 2.5.1.48). Catalysed by cystathionine gamma-synthase: SAI4T8_1002770.
  2-Oxobutanoate <=> (S)-2-Aminobutanoate. (S)-2-Aminobutanoate + 2-Oxoglutarate <=> 2-Oxobutanoate + L-Glutamate (R10991, EC 2.6.1.42). Catalysed by branched-chain amino acid aminotransferase: ilvE (SAI4T8_1004250).
  O-Succinyl-L-homoserine => L-Homocysteine. O-Succinyl-L-homoserine + Hydrogen sulfide <=> L-Homocysteine + Succinate (R01288, EC 2.5.1.48). Catalysed by cystathionine gamma-synthase: SAI4T8_1002770.
  L-Cysteine <=> Pyruvate. L-Cysteine + H2O <=> Hydrogen sulfide + Pyruvate + Ammonia (R00782, EC 4.4.1.1, 4.4.1.13). Catalysed by cysteine-S-conjugate beta-lyase: SAI4T8_1002760; cystathionine gamma-lyase / homocysteine desulfhydrase: yrhB.
  Mercaptopyruvate => 3-Mercaptolactate. 3-Mercaptolactate + NAD+ <=> Mercaptopyruvate + NADH + H+ (R03104, EC 1.1.1.27). Catalysed by L-lactate dehydrogenase: ldh (SAI4T8_1001840), ldh2 (SAI4T8_1019440).
  L-Cystine => Thiocysteine. L-Cystine + H2O <=> Pyruvate + Ammonia + Thiocysteine (R02408, EC 4.4.1.1, 4.4.1.13). Catalysed by cysteine-S-conjugate beta-lyase: SAI4T8_1002760; cystathionine gamma-lyase / homocysteine desulfhydrase: yrhB.
  L-Serine => Dehydroalanine. L-Serine <=> Dehydroalanine + H2O (R00590, EC 4.3.1.17). Catalysed by L-serine dehydratase: SAI4T8_1018860, SAI4T8_1018870.
  3-Phosphonooxypyruvate <=> 3-Phospho-D-glycerate. 3-Phospho-D-glycerate + NAD+ <=> 3-Phosphonooxypyruvate + NADH + H+ (R01513, EC 1.1.1.95). Catalysed by D-3-phosphoglycerate dehydrogenase / 2-oxoglutarate reductase: serA (SAI4T8_1012620).
  O-Phospho-L-serine => L-Cysteine. O-Phospho-L-serine + Hydrogen sulfide <=> L-Cysteine + Orthophosphate (R07274, EC 2.5.1.47). Catalysed by cysteine synthase: cysK.

Modules complete in this genome:
  Cysteine biosynthesis, serine => cysteine (M00021)
  Methionine biosynthesis, aspartate => homoserine => methionine (M00017)
